EMBL GEMs Olsenella umbonata KHGC19: Amino Acid Metabolism
Organism: Olsenella umbonata KHGC19
4 reactions and 5 genes.
The model file names no subsystems; reactions are grouped by the subsystem or pathway that their identifiers have in BiGG, VMH, KEGG or MetaCyc, so a group may be only a fragment of its pathway.

- ATP + CoA + 4-Hydroxyphenylacetate -> AMP + Diphosphate + 4 Hydroxyphenylacetyl CoA C29H42N7O18P3S in the cytosol. Phenylacetate-CoA ligase (hydroxyphenylacetate) (EC 6.2.1.-), encoded by WP_091008446.1.
- ATP + CoA + Indole 3 acetate -> AMP + Diphosphate + S-2-(indol-3-yl)acetyl-CoA in the cytosol. Phenylacetate-CoA ligase (indoleacetate), encoded by WP_091008446.1.
- Glyceraldehyde 3-phosphate + L-Glutamine + Alpha-D-Ribose 5-phosphate -> L-Glutamate + H+ + 3 H2O + Phosphate + Pyridoxal 5'-phosphate in the cytosol. Pyridoxal-5-phosphate synthase, encoded by WP_091009829.1 and WP_091009833.1.
- N2-Acetyl-L-ornithine + L-Glutamate <-> N-Acetyl-L-glutamate + Ornithine in the cytosol. Ornithine transacetylase (EC 2.3.1.35), encoded by WP_091007625.1 or WP_091007763.1.

Genes: WP_091007625.1, WP_091007763.1, WP_091008446.1, WP_091009829.1, WP_091009833.1